Biosynthesis of secondary metabolites - Candidatus Sarcina troglodytae (part 1 of 2)
KEGG pathway sarj01110
Organism: Candidatus Sarcina troglodytae (Prokaryotes > Bacteria > Clostridia > Sarcina)
Derived from the reference map by orthology, which does not show that the pathway is active here.
Class: Pathway map

[Riboflavin biosynthesis, plants and bacteria, GTP => riboflavin/FMN/FAD (module M00125, complete in this genome)]
1) GTP <=> 2,5-Diamino-6-(5-phospho-D-ribosylamino)pyrimidin-4(3H)-one. GTP + 4 H2O <=> Formate + 2,5-Diamino-6-(5-phospho-D-ribosylamino)pyrimidin-4(3H)-one + 2 Orthophosphate (R00425, EC 3.5.4.25). Catalysed by 3,4-dihydroxy 2-butanone 4-phosphate synthase / GTP cyclohydrolase II: HH195_01080.
2) 2,5-Diamino-6-(5-phospho-D-ribosylamino)pyrimidin-4(3H)-one <=> 5-Amino-6-(5'-phosphoribosylamino)uracil. 2,5-Diamino-6-(5-phospho-D-ribosylamino)pyrimidin-4(3H)-one + H2O <=> 5-Amino-6-(5'-phosphoribosylamino)uracil + Ammonia (R03459, EC 3.5.4.26). Catalysed by diaminohydroxyphosphoribosylaminopyrimidine deaminase / 5-amino-6-(5-phosphoribosylamino)uracil reductase: ribD (HH195_01070).
3) 5-Amino-6-(5'-phosphoribosylamino)uracil <=> 5-Amino-6-(5'-phospho-D-ribitylamino)uracil. 5-Amino-6-(5'-phospho-D-ribitylamino)uracil + NADP+ <=> 5-Amino-6-(5'-phosphoribosylamino)uracil + NADPH + H+ (R03458, EC 1.1.1.193). Catalysed by diaminohydroxyphosphoribosylaminopyrimidine deaminase / 5-amino-6-(5-phosphoribosylamino)uracil reductase: ribD.
4) 5-Amino-6-(5'-phospho-D-ribitylamino)uracil <=> 5-Amino-6-(1-D-ribitylamino)uracil. 5-Amino-6-(5'-phospho-D-ribitylamino)uracil + H2O <=> 5-Amino-6-(1-D-ribitylamino)uracil + Orthophosphate (R07280, EC 3.1.3.104). Catalysed by 5-amino-6-(5-phospho-D-ribitylamino)uracil phosphatase: HH195_03650.
5) New starting compound: D-Ribulose 5-phosphate <=> L-3,4-Dihydroxybutan-2-one 4-phosphate. D-Ribulose 5-phosphate <=> L-3,4-Dihydroxybutan-2-one 4-phosphate + Formate (R07281, EC 4.1.99.12). Catalysed by 3,4-dihydroxy 2-butanone 4-phosphate synthase / GTP cyclohydrolase II: HH195_01080.
6) 5-Amino-6-(1-D-ribitylamino)uracil + L-3,4-Dihydroxybutan-2-one 4-phosphate <=> 6,7-Dimethyl-8-(D-ribityl)lumazine. 5-Amino-6-(1-D-ribitylamino)uracil + L-3,4-Dihydroxybutan-2-one 4-phosphate <=> 6,7-Dimethyl-8-(D-ribityl)lumazine + 2 H2O + Orthophosphate (R04457, EC 2.5.1.78). Catalysed by 6,7-dimethyl-8-ribityllumazine synthase: HH195_01085.
7) 6,7-Dimethyl-8-(D-ribityl)lumazine <=> Riboflavin. 2 6,7-Dimethyl-8-(D-ribityl)lumazine <=> Riboflavin + 5-Amino-6-(1-D-ribitylamino)uracil (R00066, EC 2.5.1.9). Catalysed by riboflavin synthase: HH195_01075.
8) Riboflavin <=> FMN. ATP + Riboflavin <=> ADP + FMN (R00549, EC 2.7.1.26). Catalysed by riboflavin kinase / FMN adenylyltransferase: HH195_06705.
9) FMN <=> FAD. ATP + FMN <=> Diphosphate + FAD (R00161, EC 2.7.7.2). Catalysed by riboflavin kinase / FMN adenylyltransferase: HH195_06705.

[Threonine biosynthesis, aspartate => homoserine => threonine (module M00018, complete in this genome)]
1) L-Aspartate <=> 4-Phospho-L-aspartate. ATP + L-Aspartate <=> ADP + 4-Phospho-L-aspartate (R00480, EC 2.7.2.4). Catalysed by aspartate kinase: HH195_05275, dapG (HH195_06685).
2) 4-Phospho-L-aspartate <=> L-Aspartate 4-semialdehyde. L-Aspartate 4-semialdehyde + Orthophosphate + NADP+ <=> 4-Phospho-L-aspartate + NADPH + H+ (R02291, EC 1.2.1.11). Catalysed by aspartate-semialdehyde dehydrogenase: HH195_07810.
3) L-Aspartate 4-semialdehyde <=> L-Homoserine. L-Homoserine + NAD+ <=> L-Aspartate 4-semialdehyde + NADH + H+ (R01773, EC 1.1.1.3). Catalysed by homoserine dehydrogenase: HH195_05820. Alternatively: L-Homoserine + NADP+ <=> L-Aspartate 4-semialdehyde + NADPH + H+ (R01775, EC 1.1.1.3). Catalysed by homoserine dehydrogenase: HH195_05820.
4) L-Homoserine <=> O-Phospho-L-homoserine. ATP + L-Homoserine <=> ADP + O-Phospho-L-homoserine (R01771, EC 2.7.1.39). Catalysed by homoserine kinase: HH195_05815.
5) O-Phospho-L-homoserine <=> L-Threonine. O-Phospho-L-homoserine + H2O <=> L-Threonine + Orthophosphate (R01466, EC 4.2.3.1). Catalysed by threonine synthase: HH195_05810.

[dTDP-L-Rha biosynthesis, Glc-1P => dTDP-L-Rha (module M00793, complete in this genome)]
1) D-Glucose 1-phosphate <=> dTDP-glucose. dTTP + D-Glucose 1-phosphate <=> Diphosphate + dTDP-glucose (R02328, EC 2.7.7.24). Catalysed by glucose-1-phosphate thymidylyltransferase: rfbA (HH195_01865).
2) dTDP-glucose <=> dTDP-4-oxo-6-deoxy-D-glucose. dTDP-glucose <=> dTDP-4-oxo-6-deoxy-D-glucose + H2O (R06513, EC 4.2.1.46). Catalysed by dTDP-glucose 4,6-dehydratase: rfbB (HH195_01880).
3) dTDP-4-oxo-6-deoxy-D-glucose <=> dTDP-4-dehydro-beta-L-rhamnose (R06514, EC 5.1.3.13). Catalysed by dTDP-4-dehydrorhamnose 3,5-epimerase: rfbC (HH195_01870).
4) dTDP-4-dehydro-beta-L-rhamnose <=> dTDP-L-rhamnose. dTDP-L-rhamnose + NADP+ <=> dTDP-4-dehydro-beta-L-rhamnose + NADPH + H+ (R02777, EC 1.1.1.133). Catalysed by dTDP-4-dehydrorhamnose reductase: rfbD (HH195_01875).

[Cysteine biosynthesis, serine => cysteine (module M00021, complete in this genome)]
1) L-Serine <=> O-Acetyl-L-serine. L-Serine + Acetyl-CoA <=> O-Acetyl-L-serine + CoA (R00586, EC 2.3.1.30). Catalysed by serine O-acetyltransferase: cysE (HH195_02710).
2) O-Acetyl-L-serine + Hydrogen sulfide <=> L-Cysteine. O-Acetyl-L-serine + Hydrogen sulfide <=> L-Cysteine + Acetate (R00897, EC 2.5.1.47). Catalysed by cysteine synthase: cysK (HH195_02705), HH195_10765.

[C5 isoprenoid biosynthesis, non-mevalonate pathway (module M00096, partly present)]
1) D-Glyceraldehyde 3-phosphate + Pyruvate <=> 1-Deoxy-D-xylulose 5-phosphate. Pyruvate + D-Glyceraldehyde 3-phosphate <=> 1-Deoxy-D-xylulose 5-phosphate + CO2 (R05636, EC 2.2.1.7). Catalysed by 1-deoxy-D-xylulose-5-phosphate synthase: HH195_02405, HH195_05055, HH195_07300.
2) 1-Deoxy-D-xylulose 5-phosphate <=> 2-C-Methyl-D-erythritol 4-phosphate. 2-C-Methyl-D-erythritol 4-phosphate + NADP+ <=> 1-Deoxy-D-xylulose 5-phosphate + NADPH + H+ (R05688, EC 1.1.1.267). Catalysed by 1-deoxy-D-xylulose-5-phosphate reductoisomerase: HH195_06765.
3) 2-C-Methyl-D-erythritol 4-phosphate <=> 4-(Cytidine 5'-diphospho)-2-C-methyl-D-erythritol. 2-C-Methyl-D-erythritol 4-phosphate + CTP <=> 4-(Cytidine 5'-diphospho)-2-C-methyl-D-erythritol + Diphosphate (R05633, EC 2.7.7.60). Catalysed by 2-C-methyl-D-erythritol 4-phosphate cytidylyltransferase: ispD (HH195_09875).
4) 4-(Cytidine 5'-diphospho)-2-C-methyl-D-erythritol <=> 2-Phospho-4-(cytidine 5'-diphospho)-2-C-methyl-D-erythritol. 4-(Cytidine 5'-diphospho)-2-C-methyl-D-erythritol + ATP <=> 2-Phospho-4-(cytidine 5'-diphospho)-2-C-methyl-D-erythritol + ADP (R05634, EC 2.7.1.148). Catalysed by 4-diphosphocytidyl-2-C-methyl-D-erythritol kinase: HH195_08965.
5) 2-Phospho-4-(cytidine 5'-diphospho)-2-C-methyl-D-erythritol <=> 2-C-Methyl-D-erythritol 2,4-cyclodiphosphate. 2-Phospho-4-(cytidine 5'-diphospho)-2-C-methyl-D-erythritol <=> 2-C-Methyl-D-erythritol 2,4-cyclodiphosphate + CMP (R05637, EC 4.6.1.12). Catalysed by 2-C-methyl-D-erythritol 2,4-cyclodiphosphate synthase: HH195_09345.
6) 2-C-Methyl-D-erythritol 2,4-cyclodiphosphate <=> 1-Hydroxy-2-methyl-2-butenyl 4-diphosphate. 2-C-Methyl-D-erythritol 2,4-cyclodiphosphate + 2 Reduced ferredoxin <=> 1-Hydroxy-2-methyl-2-butenyl 4-diphosphate + H2O + 2 Oxidized ferredoxin (R08689, EC 1.17.7.1). Catalysed by (E)-4-hydroxy-3-methylbut-2-enyl-diphosphate synthase: ispG (HH195_06755). Alternatively: 1-Hydroxy-2-methyl-2-butenyl 4-diphosphate + H2O + Oxidized flavodoxin <=> 2-C-Methyl-D-erythritol 2,4-cyclodiphosphate + Reduced flavodoxin (R10859, EC 1.17.7.3). Catalysed by (E)-4-hydroxy-3-methylbut-2-enyl-diphosphate synthase: ispG.
7) 1-Hydroxy-2-methyl-2-butenyl 4-diphosphate <=> Isopentenyl diphosphate. 1-Hydroxy-2-methyl-2-butenyl 4-diphosphate + 2 Reduced ferredoxin + 2 H+ <=> Isopentenyl diphosphate + 2 Oxidized ferredoxin + H2O (R05884, EC 1.17.7.4). Catalysed by 4-hydroxy-3-methylbut-2-en-1-yl diphosphate reductase: HH195_05200.
8) Isopentenyl diphosphate <=> Dimethylallyl diphosphate. Reaction R01123. No gene is listed for this step.

[Lysine biosynthesis, DAP aminotransferase pathway, aspartate => lysine (module M00527, partly present)]
1) L-Aspartate <=> 4-Phospho-L-aspartate. Reaction R00480 (HH195_05275, dapG), as in step 1 of module M00018.
2) 4-Phospho-L-aspartate <=> L-Aspartate 4-semialdehyde. Reaction R02291 (HH195_07810), as in step 2 of module M00018.
3) L-Aspartate 4-semialdehyde <=> (2S,4S)-4-Hydroxy-2,3,4,5-tetrahydrodipicolinate. L-Aspartate 4-semialdehyde + Pyruvate <=> (2S,4S)-4-Hydroxy-2,3,4,5-tetrahydrodipicolinate + H2O (R10147, EC 4.3.3.7). Catalysed by 4-hydroxy-tetrahydrodipicolinate synthase: HH195_07815.
4) (2S,4S)-4-Hydroxy-2,3,4,5-tetrahydrodipicolinate <=> 2,3,4,5-Tetrahydrodipicolinate. 2,3,4,5-Tetrahydrodipicolinate + NAD+ + H2O <=> (2S,4S)-4-Hydroxy-2,3,4,5-tetrahydrodipicolinate + NADH + H+ (R04198, EC 1.17.1.8). Catalysed by 4-hydroxy-tetrahydrodipicolinate reductase: HH195_07820. Alternatively: 2,3,4,5-Tetrahydrodipicolinate + NADP+ + H2O <=> (2S,4S)-4-Hydroxy-2,3,4,5-tetrahydrodipicolinate + NADPH + H+ (R04199, EC 1.17.1.8). Catalysed by 4-hydroxy-tetrahydrodipicolinate reductase: HH195_07820.
5) 2,3,4,5-Tetrahydrodipicolinate <=> LL-2,6-Diaminoheptanedioate. Reaction R07613. No gene is listed for this step.
6) LL-2,6-Diaminoheptanedioate <=> meso-2,6-Diaminoheptanedioate (R02735, EC 5.1.1.7). Catalysed by diaminopimelate epimerase: HH195_07430.
7) meso-2,6-Diaminoheptanedioate <=> L-Lysine. meso-2,6-Diaminoheptanedioate <=> L-Lysine + CO2 (R00451, EC 4.1.1.20). Catalysed by diaminopimelate decarboxylase: lysA (HH195_01740).

[Siroheme biosynthesis, glutamyl-tRNA => siroheme (module M00846, partly present)]
1) L-Glutamyl-tRNA(Glu) <=> (S)-4-Amino-5-oxopentanoate. L-Glutamyl-tRNA(Glu) + NADPH + H+ <=> (S)-4-Amino-5-oxopentanoate + tRNA(Glu) + NADP+ (R04109, EC 1.2.1.70). Catalysed by glutamyl-tRNA reductase: HH195_05605.
2) (S)-4-Amino-5-oxopentanoate <=> 5-Aminolevulinate. 5-Aminolevulinate <=> (S)-4-Amino-5-oxopentanoate (R02272, EC 5.4.3.8). Catalysed by glutamate-1-semialdehyde 2,1-aminomutase: hemL (HH195_04235).
3) 5-Aminolevulinate <=> Porphobilinogen. 2 5-Aminolevulinate <=> Porphobilinogen + 2 H2O (R00036, EC 4.2.1.24). Catalysed by porphobilinogen synthase: hemB (HH195_05590).
4) Porphobilinogen <=> Hydroxymethylbilane. 4 Porphobilinogen + H2O <=> Hydroxymethylbilane + 4 Ammonia (R00084, EC 2.5.1.61). Catalysed by hydroxymethylbilane synthase: hemC (HH195_05600).
5) Hydroxymethylbilane <=> Uroporphyrinogen III. Hydroxymethylbilane <=> Uroporphyrinogen III + H2O (R03165, EC 4.2.1.75). Catalysed by uroporphyrinogen III methyltransferase / synthase: cobA (HH195_05595).
6) Uroporphyrinogen III <=> Precorrin 2. 2 S-Adenosyl-L-methionine + Uroporphyrinogen III <=> 2 S-Adenosyl-L-homocysteine + Precorrin 2 (R03194, EC 2.1.1.107). Catalysed by uroporphyrinogen III methyltransferase / synthase: cobA.
7) Precorrin 2 <=> Sirohydrochlorin. Precorrin 2 + NAD+ <=> Sirohydrochlorin + NADH + H+ (R03947, EC 1.3.1.76). Catalysed by precorrin-2 dehydrogenase: HH195_04230.
8) Sirohydrochlorin <=> Siroheme. Reaction R02864. No gene is listed for this step.

[Shikimate pathway, phosphoenolpyruvate + erythrose-4P => chorismate (module M00022, partly present)]
1) Phosphoenolpyruvate + D-Erythrose 4-phosphate <=> 2-Dehydro-3-deoxy-D-arabino-heptonate 7-phosphate. Phosphoenolpyruvate + D-Erythrose 4-phosphate + H2O <=> 2-Dehydro-3-deoxy-D-arabino-heptonate 7-phosphate + Orthophosphate (R01826, EC 2.5.1.54). Catalysed by 3-deoxy-7-phosphoheptulonate synthase: aroF (HH195_02410).
2) 2-Dehydro-3-deoxy-D-arabino-heptonate 7-phosphate <=> 3-Dehydroquinate. 2-Dehydro-3-deoxy-D-arabino-heptonate 7-phosphate <=> 3-Dehydroquinate + Orthophosphate (R03083, EC 4.2.3.4). Catalysed by 3-dehydroquinate synthase: HH195_02415.
3) 3-Dehydroquinate <=> 3-Dehydroshikimate. 3-Dehydroquinate <=> 3-Dehydroshikimate + H2O (R03084, EC 4.2.1.10). Catalysed by 3-dehydroquinate dehydratase I: HH195_03020.
4) 3-Dehydroshikimate <=> Shikimate. Reaction R02413. No gene is listed for this step.
5) Shikimate <=> Shikimate 3-phosphate. ATP + Shikimate <=> ADP + Shikimate 3-phosphate (R02412, EC 2.7.1.71). Catalysed by shikimate kinase: HH195_02440.
6) Shikimate 3-phosphate <=> 5-O-(1-Carboxyvinyl)-3-phosphoshikimate. Phosphoenolpyruvate + Shikimate 3-phosphate <=> Orthophosphate + 5-O-(1-Carboxyvinyl)-3-phosphoshikimate (R03460, EC 2.5.1.19). Catalysed by 3-phosphoshikimate 1-carboxyvinyltransferase: aroA (HH195_02420).
7) 5-O-(1-Carboxyvinyl)-3-phosphoshikimate <=> Chorismate. 5-O-(1-Carboxyvinyl)-3-phosphoshikimate <=> Chorismate + Orthophosphate (R01714, EC 4.2.3.5). Catalysed by chorismate synthase: aroC (HH195_02425).

[Pantothenate biosynthesis, valine/L-aspartate => pantothenate (module M00119, partly present)]
1) L-Valine <=> 3-Methyl-2-oxobutanoic acid. L-Valine + 2-Oxoglutarate <=> 3-Methyl-2-oxobutanoic acid + L-Glutamate (R01214, EC 2.6.1.42). Catalysed by branched-chain amino acid aminotransferase: HH195_05730.
2) 3-Methyl-2-oxobutanoic acid <=> 2-Dehydropantoate. 5,10-Methylenetetrahydrofolate + 3-Methyl-2-oxobutanoic acid + H2O <=> Tetrahydrofolate + 2-Dehydropantoate (R01226, EC 2.1.2.11). Catalysed by 3-methyl-2-oxobutanoate hydroxymethyltransferase: panB (HH195_00090).
3) 2-Dehydropantoate <=> (R)-Pantoate. Reaction R02472. No gene is listed for this step.
4) New starting compound: L-Aspartate <=> beta-Alanine. L-Aspartate <=> beta-Alanine + CO2 (R00489, EC 4.1.1.11). Catalysed by aspartate 1-decarboxylase: HH195_00100.
5) (R)-Pantoate + beta-Alanine <=> Pantothenate. ATP + (R)-Pantoate + beta-Alanine <=> AMP + Diphosphate + Pantothenate (R02473, EC 6.3.2.1). Catalysed by pantoate--beta-alanine ligase: HH195_00095.

[C10-C20 isoprenoid biosynthesis, bacteria (module M00364, partly present)]
1) Dimethylallyl diphosphate + Isopentenyl diphosphate <=> Geranyl diphosphate. Dimethylallyl diphosphate + Isopentenyl diphosphate <=> Diphosphate + Geranyl diphosphate (R01658, EC 2.5.1.1). Catalysed by geranylgeranyl diphosphate synthase, type II: HH195_07305.
2) Geranyl diphosphate + Isopentenyl diphosphate <=> trans,trans-Farnesyl diphosphate. Geranyl diphosphate + Isopentenyl diphosphate <=> Diphosphate + trans,trans-Farnesyl diphosphate (R02003, EC 2.5.1.10). Catalysed by geranylgeranyl diphosphate synthase, type II: HH195_07305.
3) trans,trans-Farnesyl diphosphate + Isopentenyl diphosphate <=> Geranylgeranyl diphosphate. trans,trans-Farnesyl diphosphate + Isopentenyl diphosphate <=> Diphosphate + Geranylgeranyl diphosphate (R02061, EC 2.5.1.29). Catalysed by geranylgeranyl diphosphate synthase, type II: HH195_07305.

[Trehalose biosynthesis, D-glucose-1P => trehalose (module M00565, partly present)]
1) D-Glucose 1-phosphate <=> ADP-glucose. ATP + D-Glucose 1-phosphate <=> Diphosphate + ADP-glucose (R00948, EC 2.7.7.27). Catalysed by glucose-1-phosphate adenylyltransferase: HH195_00555, glgD (HH195_00560).
2) ADP-glucose <=> Amylose. ADP-glucose + Amylose <=> ADP + Amylose (R02421, EC 2.4.1.21). Catalysed by starch synthase: glgA (HH195_00545).
3) Amylose <=> Starch (R02110, EC 2.4.1.18). Catalysed by 1,4-alpha-glucan branching enzyme: glgB (HH195_00540).
4) Starch <=> Maltodextrin. Reaction R11261. No gene is listed for this step.
5) Maltodextrin <=> 1-alpha-D-[(1->4)-alpha-D-Glucosyl](n-1)-alpha-D-glucopyranoside. Reaction R01824. No gene is listed for this step.
6) 1-alpha-D-[(1->4)-alpha-D-Glucosyl](n-1)-alpha-D-glucopyranoside <=> alpha,alpha-Trehalose. Reaction R11256. No gene is listed for this step.

[Further reactions]
* Acetyl-CoA <=> Acetoacetyl-CoA. 2 Acetyl-CoA <=> CoA + Acetoacetyl-CoA (R00238, EC 2.3.1.9). Catalysed by acetyl-CoA C-acetyltransferase: HH195_00265.
* trans-Anhydromevalonate 5-phosphate <=> Isopentenyl phosphate. trans-Anhydromevalonate 5-phosphate <=> Isopentenyl phosphate + CO2 (R12895, EC 4.1.1.126). Catalysed by flavin prenyltransferase: HH195_10705.
* (S)-3-Methyl-2-oxopentanoic acid <=> L-Isoleucine. L-Isoleucine + 2-Oxoglutarate <=> (S)-3-Methyl-2-oxopentanoic acid + L-Glutamate (R02199, EC 2.6.1.42). Catalysed by branched-chain amino acid aminotransferase: HH195_05730.
* L-Histidinol phosphate <=> L-Histidinol. L-Histidinol phosphate + H2O <=> L-Histidinol + Orthophosphate (R03013, EC 3.1.3.15). Catalysed by histidinol-phosphatase (PHP family): hisJ (HH195_03685), HH195_08470.
* Hydrogen peroxide <=> Oxygen. 2 Hydrogen peroxide <=> Oxygen + 2 H2O (R00009, EC 1.11.1.6). Catalysed by catalase: HH195_02360.
* Glycine <=> L-Serine. 5,10-Methylenetetrahydrofolate + Glycine + H2O <=> Tetrahydrofolate + L-Serine (R00945, EC 2.1.2.1). Catalysed by glycine hydroxymethyltransferase: HH195_07910.
* 4-Hydroxy-3-polyprenylbenzoate <=> 2-Polyprenylphenol. 2-Polyprenylphenol + CO2 <=> 4-Hydroxy-3-polyprenylbenzoate (R04985, EC 4.1.1.98). Catalysed by flavin prenyltransferase: HH195_10705.
* D-Fructose 6-phosphate <=> D-Mannose 6-phosphate. D-Mannose 6-phosphate <=> D-Fructose 6-phosphate (R00772, EC 5.3.1.8). Catalysed by mannose-6-phosphate isomerase: HH195_10940.
* D-Mannose 1-phosphate <=> GDP-mannose. GTP + D-Mannose 1-phosphate <=> Diphosphate + GDP-mannose (R00885, EC 2.7.7.13). Catalysed by mannose-1-phosphate guanylyltransferase: HH195_01855, HH195_09290.
* Anthraniloyl-CoA <=> 2-Methylquinolin-4-ol. Anthraniloyl-CoA + 2 Malonyl-CoA <=> 2-Methylquinolin-4-ol + 3 CO2 + 3 CoA (R12049, EC 2.3.1.-). Catalysed by acyl carrier protein: acpP (HH195_06890).
* L-Methionine <=> S-Adenosyl-L-methionine. Orthophosphate + Diphosphate + S-Adenosyl-L-methionine <=> ATP + L-Methionine + H2O (R00177, EC 2.5.1.6). Catalysed by S-adenosylmethionine synthetase: HH195_08775.
* Ammonia <=> L-Glutamine. ATP + L-Glutamate + Ammonia <=> ADP + Orthophosphate + L-Glutamine (R00253, EC 6.3.1.2). Catalysed by glutamine synthetase: glnA (HH195_05780), HH195_06475.
* L-Glutamine <=> Carbamoyl phosphate. 2 ATP + L-Glutamine + HCO3- + H2O <=> 2 ADP + Orthophosphate + L-Glutamate + Carbamoyl phosphate (R00575, EC 6.3.5.5). Catalysed by carbamoyl-phosphate synthase large subunit: carB (HH195_10425); carbamoyl-phosphate synthase small subunit: carA (HH195_10430).
* Chorismate <=> Prephenate (R01715, EC 5.4.99.5). Catalysed by chorismate mutase: HH195_02430; chorismate mutase: HH195_06510.
* Phenylpyruvate <=> L-Phenylalanine. L-Phenylalanine + 2-Oxoglutarate <=> Phenylpyruvate + L-Glutamate (R00694, EC 2.6.1.1). Catalysed by aspartate aminotransferase: HH195_06645.
* trans,trans-Farnesyl diphosphate <=> di-trans,poly-cis-Undecaprenyl diphosphate. trans,trans-Farnesyl diphosphate + 8 Isopentenyl diphosphate <=> di-trans,poly-cis-Undecaprenyl diphosphate + 8 Diphosphate (R06447, EC 2.5.1.31). Catalysed by undecaprenyl diphosphate synthase: HH195_06775.
* Acyl-carrier protein + Malonyl-CoA <=> Malonyl-[acyl-carrier protein]. Malonyl-CoA + Acyl-carrier protein <=> CoA + Malonyl-[acyl-carrier protein] (R01626, EC 2.3.1.39). Catalysed by [acyl-carrier-protein] S-malonyltransferase: fabD (HH195_06010).
* Acetyl-CoA <=> Malonyl-CoA. ATP + Acetyl-CoA + HCO3- <=> ADP + Orthophosphate + Malonyl-CoA (R00742, EC 6.4.1.2). Catalysed by acetyl-CoA carboxylase, biotin carboxylase subunit: HH195_05985; acetyl-CoA carboxylase carboxyl transferase subunit alpha: HH195_05975; acetyl-CoA carboxylase carboxyl transferase subunit beta: HH195_05980; acetyl-CoA carboxylase biotin carboxyl carrier protein: accB (HH195_05995).
* Acetaldehyde <=> Acetate. Acetaldehyde + NAD+ + H2O <=> Acetate + NADH + H+ (R00710, EC 1.2.1.3). Catalysed by aldehyde dehydrogenase (NAD+): HH195_04950.
* Malonyl-CoA <=> Dodecanoyl-[acyl-carrier protein]. Malonyl-CoA + Acetyl-CoA <=> Dodecanoyl-[acyl-carrier protein] (R11671). Catalysed by 3-oxoacyl-[acyl-carrier protein] reductase: fabG (HH195_06005), HH195_07900; [acyl-carrier-protein] S-malonyltransferase: fabD.
* L-Aspartate <=> Oxaloacetate. L-Aspartate + 2-Oxoglutarate <=> Oxaloacetate + L-Glutamate (R00355, EC 2.6.1.1). Catalysed by aspartate aminotransferase: HH195_06645.
* Pyruvate <=> Phosphoenolpyruvate. ATP + Pyruvate <=> ADP + Phosphoenolpyruvate (R00200, EC 2.7.1.40). Catalysed by pyruvate kinase: pyk (HH195_00910), HH195_06060.
* Pyruvate <=> Acetyl-CoA. 2 Reduced ferredoxin + Acetyl-CoA + CO2 + 2 H+ <=> 2 Oxidized ferredoxin + Pyruvate + CoA (R01196, EC 1.2.7.1). Catalysed by pyruvate-ferredoxin/flavodoxin oxidoreductase: nifJ (HH195_08370).
* 4-Coumarate <=> 4-Hydroxystyrene. 4-Coumarate <=> 4-Hydroxystyrene + CO2 (R02952, EC 4.1.1.102). Catalysed by flavin prenyltransferase: HH195_10705.
